Cell wall biosynthesis in Salmonella enterica subsp enterica serovar Typhimurium str STm1
Subsystem of AGORA2 Salmonella enterica subsp enterica serovar Typhimurium str STm1, a genome-scale metabolic model of Salmonella enterica subsp enterica serovar Typhimurium str STm1, version 2.01. It holds 38 reactions and 40 genes.

1. R07384 (CDPEAS)
   CMP + 2 H+ + Plasmenylethanolamine <=> 1-Alkenyl-2-acylglycerol + CDP-ethanolamine(1-)  (cytosol)
   Genes: B571_RS44020 or WP_000964141.1

2. Ethanolamine ammonia-lyase (ETHAAL), EC 4.3.1.7
   Ethanolamine => Acetaldehyde + Ammonium  (cytosol)
   Genes: (WP_000769990.1 or B571_RS31280) or (B571_RS31275 or WP_000372335.1) or (B571_RS39410 or WP_000423763.1)

3. Ethanolamine phosphorylase (ETHAP), EC 4.99.1.-
   Ethanolamine + phosphate => (2-Aminoethyl)phosphonate + Hydrogen peroxide  (cytosol)
   Genes: B571_RS47985 or B571_RS27630

4. glucosamine-1-phosphate N-acetyltransferase (G1PACT), EC 2.3.1.157
   Acetyl-CoA + D-Glucosamine 1-phosphate => N-Acetyl-D-glucosamine 1-phosphate + CoA + H+  (cytosol)
   Genes: 1218143.3.3944_5_4.peg

5. glutamine synthetase (uaaAgld) (GLNSP1), EC 6.3.1.2
   ATP + Ammonium + Undecaprenyl-diphospho-N-acetylmuramoyl-(N-acetylglucosamine)-L-alanyl-D-glutamyl-L-lysyl-D-alanyl-D-alanine => ADP + H+ + phosphate + Undecaprenyl-diphospho-N-acetylmuramoyl-(N-acetylglucosamine)-L-alanyl-D-glutaminyl-L-lysyl-D-alanyl-D-alanine  (cytosol)
   Genes: B571_RS33250

6. Hexadecanoyl(palmitoyl)-glycerol-3-phosphate O-acyltransferase (HDG3PACT)
   Glycerol 3-phosphate + fa6coa,Iso-C16:0 CoA Isohexadecanoyl-CoA <=> 1-hexadecanoyl-sn-glycerol 3-phosphate + CoA  (cytosol)
   Genes: (WP_001272784.1 or B571_RS33860) or (B571_RS32420 and B571_RS37155)

7. phosphoglucosamine mutase (PGAMT), EC 5.4.2.10
   D-Glucosamine 1-phosphate <=> D-Glucosamine 6-phosphate  (cytosol)
   Genes: 1218143.3.3356_3.peg

8. Stearoyl-glycerol-3-phosphate O-acyltransferase (SGAT)
   Glycerol 3-phosphate + Stearoyl-CoA (n-C18:0CoA) => 1-octadecanoyl-sn-glycerol 3-phosphate + CoA  (cytosol)
   Genes: (B571_RS33860 or WP_001272784.1) or (B571_RS32420 and B571_RS37155)

9. Tetradecanoyl-CoA(myristoyl)-glycerol-3-phosphate O-acyltransferase (TDG3PACT)
   Glycerol 3-phosphate + Tetradecanoyl-CoA (n-C14:0CoA) <=> 1-tetradecanoyl-sn-glycerol 3-phosphate + CoA  (cytosol)
   Genes: (B571_RS33860 or WP_001272784.1) or (B571_RS37155 and B571_RS32420)

10. dTDP-4-amino-4,6-dideoxy-D-glucose transaminase (TDPAGTA), EC 2.6.1.59
   dTDP-4-dehydro-6-deoxy-alpha-D-glucose(2-) + L-glutamate => 2-Oxoglutarate + dTDP-4-amino-4,6-dideoxy-D-galactose  (cytosol)
   Genes: B571_RS44665

11. dTDP-4-amino-4,6-dideoxy-D-glucose acetyltransferase (TDPADGAT), EC 2.3.1.210
   Acetyl-CoA + dTDP-4-amino-4,6-dideoxy-D-galactose => CoA + dTDP-4-acetamido-4,6-dideoxy-D-galactose + H+  (cytosol)
   Genes: B571_RS44660

12. DTDP-4-Dehydrorhamnose 3, 5-Epimerase (TDPDRE), EC 5.1.3.13
   dTDP-4-dehydro-6-deoxy-alpha-D-glucose(2-) => dTDP-4-dehydro-6-deoxy-L-mannose(2-)  (cytosol)
   Genes: B571_RS47650 or WP_001519907.1

13. myristoyl-lipoteichoic acid synthesis (n=24), linked, N-acetylglucosamine substituted (TECA5S140), EC 2.7.8.-
   Myristoyllipoteichoic acid (n=24), linked, unsubstituted + 24 UDP-N-acetyl-alpha-D-glucosamine(2-) <=> 24 H+ + Myristoyllipoteichoic acid (n=24), linked, N-acetyl-D-glucosamine + 24 UDP  (cytosol)
   Genes: B571_RS44630

14. palmitoyl-lipoteichoic acid synthesis (n=24), linked, N-acetylglucosamine substituted (TECA5S160), EC 2.7.8.-
   Palmitoyllipoteichoic acid (n=24), linked, unsubstituted + 24 UDP-N-acetyl-alpha-D-glucosamine(2-) <=> 24 H+ + Palmitoyllipoteichoic acid (n=24), linked, N-acetyl-D-glucosamine + 24 UDP  (cytosol)
   Genes: B571_RS44630

15. stearoyl-lipoteichoic acid synthesis (n=24), linked, N-acetylglucosamine substituted (TECA5S180), EC 2.7.8.-
   Stearoyllipoteichoic acid (n=24), linked, unsubstituted + 24 UDP-N-acetyl-alpha-D-glucosamine(2-) <=> 24 H+ + Stearoyllipoteichoic acid (n=24), linked, N-acetyl-D-glucosamine + 24 UDP  (cytosol)
   Genes: B571_RS44630

16. anteisopentadecanoyl-lipoteichoic acid synthesis (n=24), linked, N-acetylglucosamine substituted (TECA5SAI15), EC 2.7.8.-
   Anteisopentadecanoyllipoteichoic acid (n=24), linked, unsubstituted + 24 UDP-N-acetyl-alpha-D-glucosamine(2-) <=> Anteisopentadecanoyllipoteichoic acid (n=24), linked, N-acetyl-D-glucosamine + 24 H+ + 24 UDP  (cytosol)
   Genes: B571_RS44630

17. anteisoheptadecanoyl-lipoteichoic acid synthesis (n=24), linked, N-acetylglucosamine substituted (TECA5SAI17), EC 2.7.8.-
   Anteisoheptadecanoyllipoteichoic acid (n=24), linked, unsubstituted + 24 UDP-N-acetyl-alpha-D-glucosamine(2-) <=> Anteisoheptadecanoyllipoteichoic acid (n=24), linked, N-acetyl-D-glucosamine + 24 H+ + 24 UDP  (cytosol)
   Genes: B571_RS44630

18. isotetradecanoyl-lipoteichoic acid synthesis (n=24), linked, N-acetylglucosamine substituted (TECA5SI14), EC 2.7.8.-
   Isotetradecanoyllipoteichoic acid (n=24), linked, unsubstituted + 24 UDP-N-acetyl-alpha-D-glucosamine(2-) <=> 24 H+ + Isotetradecanoyllipoteichoic acid (n=24), linked, N-acetyl-D-glucosamine + 24 UDP  (cytosol)
   Genes: B571_RS44630

19. isopentadecanoyl-lipoteichoic acid synthesis (n=24), linked, N-acetylglucosamine substituted (TECA5SI15), EC 2.7.8.-
   Isopentadecanoyllipoteichoic acid (n=24), linked, unsubstituted + 24 UDP-N-acetyl-alpha-D-glucosamine(2-) <=> 24 H+ + Isopentadecanoyllipoteichoic acid (n=24), linked, N-acetyl-D-glucosamine + 24 UDP  (cytosol)
   Genes: B571_RS44630

20. isohexadecanoyl-lipoteichoic acid synthesis (n=24), linked, N-acetylglucosamine substituted (TECA5SI16), EC 2.7.8.-
   Isohexadecanoyllipoteichoic acid (n=24), linked, unsubstituted + 24 UDP-N-acetyl-alpha-D-glucosamine(2-) <=> 24 H+ + Isohexadecanoyllipoteichoic acid (n=24), linked, N-acetyl-D-glucosamine + 24 UDP  (cytosol)
   Genes: B571_RS44630

21. isoheptadecanoyl-lipoteichoic acid synthesis (n=24), linked, N-acetylglucosamine substituted (TECA5SI17), EC 2.7.8.-
   Isoheptadecanoyllipoteichoic acid (n=24), linked, unsubstituted + 24 UDP-N-acetyl-alpha-D-glucosamine(2-) <=> 24 H+ + Isoheptadecanoyllipoteichoic acid (n=24), linked, N-acetyl-D-glucosamine + 24 UDP  (cytosol)
   Genes: B571_RS44630

22. UDP-N-acetylenolpyruvoylglucosamine reductase (UAPGR), EC 1.1.1.158
   H+ + NADPH + UDP-N-acetyl-3-O-(1-carboxyvinyl)-D-glucosamine => NADP+ + UDP-N-acetylmuramate  (cytosol)
   Genes: WP_000149795.1 or B571_RS33565

23. UDP-N-acetylmuramoyl-L-alanine synthetase (UAMAS), EC 6.3.2.8
   L-alanine + ATP + UDP-N-acetylmuramate => ADP + H+ + phosphate + UDP-N-acetylmuramoyl-L-alanine  (cytosol)
   Genes: B571_RS44000 or (WP_000167222.1 or WP_000919233.1)

24. UDP-N-acetylmuramoyl-L-alanyl-D-glutamate synthetase (UAMAGS), EC 6.3.2.9
   ATP + D-Glutamate + UDP-N-acetylmuramoyl-L-alanine => ADP + H+ + phosphate + UDP-N-acetylmuramoyl-L-alanyl-D-glutamate  (cytosol)
   Genes: B571_RS44015

25. UDP-N-acetylmuramoyl-L-alanyl-D-glutamate:L-lysine ligase (AMAGLL)
   ATP + L-lysine + UDP-N-acetylmuramoyl-L-alanyl-D-glutamate <=> ADP + H+ + phosphate + UDP-N-acetylmuramoyl-L-alanyl-alpha-D-glutamyl-L-lysine  (cytosol)
   Genes: WP_001520956.1 or B571_RS37875

26. UDP-N-acetylmuramoyl-L-alanyl-D-glutamyl-meso-2,6-diaminopimelate synthetase (UAAGDS), EC 6.3.2.13
   meso-2,6-Diaminoheptanedioate + ATP + UDP-N-acetylmuramoyl-L-alanyl-D-glutamate => ADP + H+ + phosphate + UDP-N-acetylmuramoyl-L-alanyl-D-gamma-glutamyl-meso-2,6-diaminopimelate  (cytosol)
   Genes: B571_RS44030

27. UDP-N-acetylmuramoyl-L-alanyl-D-glutamyl-meso-2,6-diaminopimeloyl-D-alanyl-D-alanine synthetase (UGMDDS), EC 6.3.2.15
   D-Alanyl-D-alanine + ATP + UDP-N-acetylmuramoyl-L-alanyl-D-gamma-glutamyl-meso-2,6-diaminopimelate => ADP + H+ + phosphate + UDP-N-acetylmuramoyl-L-alanyl-D-glutamyl-meso-2,6-diaminopimeloyl-D-alanyl-D-alanine  (cytosol)

28. phospho-N-acetylmuramoyl-pentapeptide-transferase (meso-2,6-diaminopimelate) (PAPPT3), EC 2.7.8.13
   Undecaprenyl phosphate + UDP-N-acetylmuramoyl-L-alanyl-D-glutamyl-meso-2,6-diaminopimeloyl-D-alanyl-D-alanine => Undecaprenyl-diphospho-N-acetylmuramoyl-L-alanyl-D-glutamyl-meso-2,6-diaminopimeloyl-D-alanyl-D-alanine + UMP  (cytosol)
   Genes: WP_000964141.1 or B571_RS44020

29. UDP-N-acetylglucosamine-N-acetylmuramyl-(pentapeptide)pyrophosphoryl-undecaprenol N-acetylglucosamine transferase (UAGPT3), EC 2.4.1.227
   UDP-N-acetyl-alpha-D-glucosamine(2-) + Undecaprenyl-diphospho-N-acetylmuramoyl-L-alanyl-D-glutamyl-meso-2,6-diaminopimeloyl-D-alanyl-D-alanine => H+ + Undecaprenyl-diphospho-N-acetylmuramoyl-(N-acetylglucosamine)-L-ala-D-glu-meso-2,6-diaminopimeloyl-D-ala-D-ala + UDP  (cytosol)
   Genes: WP_000016613.1 or B571_RS44005

30. glutamine synthetase (uaagmda) (GLNSP3), EC 6.3.1.2
   ATP + Ammonium + Undecaprenyl-diphospho-N-acetylmuramoyl-(N-acetylglucosamine)-L-ala-D-glu-meso-2,6-diaminopimeloyl-D-ala-D-ala => ADP + H+ + phosphate + Undecaprenyl-diphospho-N-acetylmuramoyl-(N-acetylglucosamine)-L-alanyl-D-glutaminyl-meso-2,6-diaminopimeloyl-D-alanyl-D-alanine  (cytosol)
   Genes: B571_RS33250

31. Peptidoglycan subunit synthesis (PEPGLY)
   Peptidoglycan polymer (n-1 subunits) + H+ + Undecaprenyl-diphospho-N-acetylmuramoyl-(N-acetylglucosamine)-L-ala-D-glu-meso-2,6-diaminopimeloyl-D-ala-D-ala => Peptidoglycan polymer (n subunits) + CO2 + Undecaprenyl diphosphate  (cytosol)
   Genes: B571_RS28695 or B571_RS43695

32. undecaprenyl-diphosphatase (UDCPDP), EC 3.6.1.27
   H2O + Undecaprenyl diphosphate => H+ + phosphate + Undecaprenyl phosphate  (cytosol)
   Genes: B571_RS37165 or WP_001281933.1 or WP_001738110.1

33. UDP-N-acetylglucosamine:undecaprenylphosphate N-acetylglucosamine -1-phosphate transferase (ACGAMT), EC 2.7.8.33
   UDP-N-acetyl-alpha-D-glucosamine(2-) + Undecaprenyl phosphate => UMP + Undecaprenyl diphospho N-acetyl-glucosamine  (cytosol)
   Genes: B571_RS44630

34. phospho-N-acetylmuramoyl-pentapeptide-transferase (gamma-glutamate) (PAPPT2), EC 2.7.8.13
   UDP-N-acetylmuramoyl-L-alanyl-gamma-D-glutamyl-L-lysyl-D-alanyl-D-alanine + Undecaprenyl phosphate => Undecaprenyl-diphospho-N-acetylmuramoyl-L-alanyl-gamma-D-glutamyl-L-lysyl-D-alanyl-D-alanine + UMP  (cytosol)
   Genes: B571_RS44020 or WP_000964141.1

35. UDP-N-acetylglucosamine-N-acetylmuramyl-(pentapeptide)pyrophosphoryl-undecaprenol N-acetylglucosamine transferase (UAGPT2), EC 2.4.1.227
   Undecaprenyl-diphospho-N-acetylmuramoyl-L-alanyl-gamma-D-glutamyl-L-lysyl-D-alanyl-D-alanine + UDP-N-acetyl-alpha-D-glucosamine(2-) => H+ + Undecaprenyl-diphospho-N-acetylmuramoyl-(N-acetylglucosamine)-L-alanyl-gamma-D-glutamyl-L-lysyl-D-alanyl-D-alanine + UDP  (cytosol)
   Genes: WP_000016613.1 or B571_RS44005

36. glutamine synthetase (uaaGgla) (GLNSP2), EC 6.3.1.2
   ATP + Ammonium + Undecaprenyl-diphospho-N-acetylmuramoyl-(N-acetylglucosamine)-L-alanyl-gamma-D-glutamyl-L-lysyl-D-alanyl-D-alanine => ADP + H+ + phosphate + Undecaprenyl-diphospho-N-acetylmuramoyl-(N-acetylglucosamine)-L-alanyl-D-isoglutaminyl-L-lysyl-D-alanyl-D-alanine  (cytosol)
   Genes: B571_RS33250

37. Undecaprenyl diphosphate synthase (UDCPDPS), EC 2.5.1.31
   Farnesyl diphosphate + 8 Isopentenyl diphosphate => 8 Diphosphate + Undecaprenyl diphosphate  (cytosol)
   Genes: B571_RS43540

38. URFGTT, EC 2.1.1.-
   2-Octaprenyl-6-methoxy-1,4-benzoquinone + S-Adenosyl-L-methionine => 2-Octaprenyl-3-methyl-6-methoxy-1,4-benzoquinone + S-Adenosyl-L-homocysteine + H+  (cytosol)
   Genes: 1218143.3.4039_13.peg